Cysteine Metabolism in an organism or community that the file does not name
Subsystem of SRR9206303.asm1 (Gibbons-Lab/2021_microbiome_course_data), a genome-scale metabolic model of an organism or community that the file does not name. It holds 15 reactions and 15 genes.
The model file names no subsystems; reactions are grouped by the subsystem or pathway that their identifiers have in BiGG, VMH, KEGG or MetaCyc, so a group may be only a fragment of its pathway.

reaction | equation | compartment | EC | gene rule | PMID
3-sulfino-alanine transaminase (irreversible) | 3-Sulfino-L-alanine + 2-Oxoglutarate + H+ ⇌ 3-Sulfinopyruvate + L-Glutamate | cytosol | 2.6.1.1 | k141_67_24 or k141_79_20 | -
Adenylyl-sulfate kinase | Adenosine 5'-phosphosulfate + ATP → ADP + H+ + 3'-Phosphoadenylyl sulfate | cytosol | 2.7.1.25 | - | -
Phosphoadenylyl-sulfate reductase (thioredoxin) | 3'-Phosphoadenylyl sulfate + Reduced thioredoxin → 2 H+ + Adenosine 3',5'-bisphosphate + Sulfite + Oxidized thioredoxin | cytosol | 1.8.4.8 | k141_66_72 or k141_75_14 or k141_84_36 | -
3',5'-bisphosphate nucleotidase | H2O + Adenosine 3',5'-bisphosphate → AMP + Phosphate | cytosol | 3.1.3.7, 3.1.3.97 | k141_22_34 | -
Sulfite reductase (NADPH2) | 5 H+ + 3 Nicotinamide adenine dinucleotide phosphate - reduced + Sulfite → 3 H2O + Hydrogen sulfide + 3 Nicotinamide adenine dinucleotide phosphate | cytosol | 1.8.1.2 | k141_22_28 | -
Cysteine synthase | O-Acetyl-L-serine + Hydrogen sulfide → Acetate + L-Cysteine + H+ | cytosol | 2.5.1.47, 2.5.1.65 | k141_35_123 or k141_42_74 | -
Cysteine Desulfhydrase | L-Cysteine + H2O → Hydrogen sulfide + Ammonium + Pyruvate | cytosol | 4.4.1.1, 4.4.1.28, 4.4.1.8 | k141_21_5 or k141_42_74 or k141_67_24 | -
Cysteine synthase | O-Acetyl-L-serine + Hydrogen sulfide → Acetate + L-Cysteine + H+ | cytosol | 2.5.1.47, 2.5.1.65 | k141_35_123 | -
Cysteine transaminase | 2-Oxoglutarate + L-Cysteine → L-Glutamate + Mercaptopyruvate | cytosol | 2.6.1.1, 2.6.1.3 | k141_67_24 or k141_79_20 | -
Alanyl aminopeptidase (cys-gly) | Cys Gly + H2O → L-Cysteine + Glycine | cytosol | 3.4.11.1, 3.4.11.2, 3.4.11.23, 3.4.13.-, 3.4.13.18 | k141_40_110 or k141_71_13 or k141_74_78 or k141_75_8 | -
ASPA2 | 3-Sulfino-L-alanine + 2-Oxoglutarate + H+ → 3-Sulfinopyruvate + L-Glutamate | cytosol | - | - | -
Serine O-acetyltransferase | Acetyl-CoA + L-Serine ⇌ O-Acetyl-L-serine + Coenzyme A | cytosol | 2.3.1.30 | k141_13_7 | -
Cysteine synthase  Thiosulfate | O-Acetyl-L-serine + Reduced thioredoxin + Thiosulfate → Acetate + L-Cysteine + H+ + Sulfite + Oxidized thioredoxin | cytosol | 2.5.1.47, 2.5.1.49, 4.2.99.8 | k141_35_123 or k141_42_74 | -
O-acetyl-L-serine sulfhydrylase | O-Acetyl-L-serine + Thiosulfate → Acetate + S-Sulfo-L-cysteine | cytosol | 2.5.1.47 | k141_35_123 | -
S-sulfo-L-cysteine sulfite lyase | 2 Reduced glutathione + S-Sulfo-L-cysteine → L-Cysteine + Oxidized glutathione + H+ + Sulfite | cytosol | - | - | -